# Metabolic pathways - Pseudarthrobacter sp. NIBRBAC000502771 (part 4 of 8)
KEGG pathway psni01100
Organism: Pseudarthrobacter sp. NIBRBAC000502771 (Prokaryotes > Bacteria > Actinomycetota > Pseudarthrobacter)
Derived from the reference map by orthology, which does not show that the pathway is active here.

## Lysine degradation, bacteria, L-lysine => glutarate => succinate/acetyl-CoA (module M00957, partly present)
8) Glutaryl-CoA <=> Crotonoyl-CoA. Glutaryl-CoA + Electron-transferring flavoprotein <=> Crotonoyl-CoA + Reduced electron-transferring flavoprotein + CO2 (R02488, EC 1.3.8.6). Catalysed by glutaryl-CoA dehydrogenase: NIBR502771_01700, NIBR502771_03195, NIBR502771_03410, NIBR502771_10460, NIBR502771_18800.
9) Crotonoyl-CoA <=> (S)-3-Hydroxybutanoyl-CoA. Reaction R03026 (NIBR502771_02490, NIBR502771_08985), as in step 26 of module M00087.
10) (S)-3-Hydroxybutanoyl-CoA <=> Acetoacetyl-CoA. Reaction R01975. No gene is listed for this step.
11) Acetoacetyl-CoA <=> Acetyl-CoA. Reaction R00238 (NIBR502771_02470, NIBR502771_03200, NIBR502771_10795, NIBR502771_15040, NIBR502771_15200, NIBR502771_17255), as in step 28 of module M00087.

## Tryptophan biosynthesis, chorismate => tryptophan (module M00023, partly present)
1) Chorismate <=> Anthranilate. Chorismate + Ammonia <=> Anthranilate + Pyruvate + H2O (R00985, EC 4.1.3.27). Catalysed by anthranilate synthase component I: NIBR502771_17060. Alternatively: Chorismate + L-Glutamine <=> Anthranilate + Pyruvate + L-Glutamate (R00986, EC 4.1.3.27). Catalysed by anthranilate synthase component I: NIBR502771_17060.
2) Anthranilate <=> N-(5-Phospho-D-ribosyl)anthranilate. N-(5-Phospho-D-ribosyl)anthranilate + Diphosphate <=> Anthranilate + 5-Phospho-alpha-D-ribose 1-diphosphate (R01073, EC 2.4.2.18). Catalysed by anthranilate phosphoribosyltransferase: trpD (NIBR502771_14735).
3) N-(5-Phospho-D-ribosyl)anthranilate <=> 1-(2-Carboxyphenylamino)-1-deoxy-D-ribulose 5-phosphate (R03509, EC 5.3.1.24). Catalysed by phosphoribosylanthranilate isomerase: NIBR502771_07310; phosphoribosyl isomerase A: priA.
4) 1-(2-Carboxyphenylamino)-1-deoxy-D-ribulose 5-phosphate <=> Indoleglycerol phosphate. 1-(2-Carboxyphenylamino)-1-deoxy-D-ribulose 5-phosphate <=> Indoleglycerol phosphate + CO2 + H2O (R03508, EC 4.1.1.48). Catalysed by indole-3-glycerol phosphate synthase: trpC (NIBR502771_17045).
5) Indoleglycerol phosphate <=> L-Tryptophan. L-Serine + Indoleglycerol phosphate <=> L-Tryptophan + D-Glyceraldehyde 3-phosphate + H2O (R02722, EC 4.2.1.20). Catalysed by tryptophan synthase alpha chain: NIBR502771_17035; tryptophan synthase beta chain: trpB (NIBR502771_17040).

## Thiamine biosynthesis, prokaryotes, AIR (+ DXP/glycine) => TMP/TPP (module M00895, partly present)
1) Sulfur-carrier protein <=> Adenylyl-[sulfur-carrier protein]. Reaction R07459. No gene is listed for this step.
2) Adenylyl-[sulfur-carrier protein] <=> Thiocarboxy-[sulfur-carrier protein]. Reaction R07461. No gene is listed for this step.
3) New starting compound: Glycine <=> Iminoglycine. Glycine + Oxygen <=> Iminoglycine + Hydrogen peroxide (R07463, EC 1.4.3.19). Catalysed by glycine oxidase: thiO (NIBR502771_11735).
4) 1-Deoxy-D-xylulose 5-phosphate + Iminoglycine + Thiocarboxy-[sulfur-carrier protein] <=> 2-[(2R,5Z)-2-Carboxy-4-methylthiazol-5(2H)-ylidene]ethyl phosphate. 1-Deoxy-D-xylulose 5-phosphate + Iminoglycine + Thiocarboxy-[sulfur-carrier protein] <=> 2-[(2R,5Z)-2-Carboxy-4-methylthiazol-5(2H)-ylidene]ethyl phosphate + Sulfur-carrier protein + 2 H2O (R10247, EC 2.8.1.10). Catalysed by thiazole synthase: NIBR502771_11745.
5) 2-[(2R,5Z)-2-Carboxy-4-methylthiazol-5(2H)-ylidene]ethyl phosphate <=> 2-(2-Carboxy-4-methylthiazol-5-yl)ethyl phosphate. Reaction R09977. No gene is listed for this step.
6) New starting compound: Aminoimidazole ribotide <=> 4-Amino-2-methyl-5-(phosphooxymethyl)pyrimidine. Aminoimidazole ribotide + S-Adenosyl-L-methionine <=> 4-Amino-2-methyl-5-(phosphooxymethyl)pyrimidine + 5'-Deoxyadenosine + L-Methionine + Formate + CO (R03472, EC 4.1.99.17). Catalysed by phosphomethylpyrimidine synthase: thiC (NIBR502771_13220).
7) 4-Amino-2-methyl-5-(phosphooxymethyl)pyrimidine <=> 4-Amino-5-hydroxymethyl-2-methylpyrimidine diphosphate. ATP + 4-Amino-2-methyl-5-(phosphooxymethyl)pyrimidine <=> ADP + 4-Amino-5-hydroxymethyl-2-methylpyrimidine diphosphate (R04509, EC 2.7.4.7). Catalysed by hydroxymethylpyrimidine/phosphomethylpyrimidine kinase: thiD (NIBR502771_13690).
8) 4-Amino-5-hydroxymethyl-2-methylpyrimidine diphosphate + 2-(2-Carboxy-4-methylthiazol-5-yl)ethyl phosphate <=> Thiamin monophosphate. 4-Amino-5-hydroxymethyl-2-methylpyrimidine diphosphate + 2-(2-Carboxy-4-methylthiazol-5-yl)ethyl phosphate <=> Thiamin monophosphate + Diphosphate + CO2 (R10712, EC 2.5.1.3). Catalysed by thiamine-phosphate pyrophosphorylase: NIBR502771_11730.
9) Thiamin monophosphate <=> Thiamin diphosphate. ATP + Thiamin monophosphate <=> ADP + Thiamin diphosphate (R00617, EC 2.7.4.16). Catalysed by thiamine-monophosphate kinase: thiL (NIBR502771_13110).

## Glyoxylate cycle (module M00012, partly present)
1) Acetyl-CoA + Oxaloacetate <=> Citrate. Reaction R00351 (NIBR502771_11590, NIBR502771_18060), as in step 1 of module M00009.
2) Citrate <=> cis-Aconitate. Reaction R01325 (NIBR502771_17305), as in step 2 of module M00009.
3) cis-Aconitate <=> Isocitrate. Reaction R01900 (NIBR502771_17305), as in step 2 of module M00009.
4) Isocitrate <=> Glyoxylate. Isocitrate <=> Succinate + Glyoxylate (R00479, EC 4.1.3.1). Catalysed by isocitrate/methylisocitrate lyase: aceA.
5) Acetyl-CoA + Glyoxylate <=> (S)-Malate. (S)-Malate + CoA <=> Acetyl-CoA + H2O + Glyoxylate (R00472, EC 2.3.3.9). Catalysed by malate synthase: NIBR502771_01840, aceB (NIBR502771_08280).
6) (S)-Malate <=> Oxaloacetate. Reaction R00342. No gene is listed for this step.

## Trehalose biosynthesis, D-glucose-1P => trehalose (module M00565, partly present)
1) D-Glucose 1-phosphate <=> ADP-glucose. ATP + D-Glucose 1-phosphate <=> Diphosphate + ADP-glucose (R00948, EC 2.7.7.27). Catalysed by glucose-1-phosphate adenylyltransferase: glgC (NIBR502771_15060).
2) ADP-glucose <=> Amylose. Reaction R02421. No gene is listed for this step.
3) Amylose <=> Starch (R02110, EC 2.4.1.18). Catalysed by 1,4-alpha-glucan branching enzyme: NIBR502771_01075.
4) Starch <=> Maltodextrin. Starch + n H2O <=> (n+1) Maltodextrin (R11261, EC 3.2.1.68). Catalysed by isoamylase: glgX (NIBR502771_11170).
5) Maltodextrin <=> 1-alpha-D-[(1->4)-alpha-D-Glucosyl](n-1)-alpha-D-glucopyranoside (R01824, EC 5.4.99.15). Catalysed by (1->4)-alpha-D-glucan 1-alpha-D-glucosylmutase: treY (NIBR502771_11175).
6) 1-alpha-D-[(1->4)-alpha-D-Glucosyl](n-1)-alpha-D-glucopyranoside <=> alpha,alpha-Trehalose. 1-alpha-D-[(1->4)-alpha-D-Glucosyl](n-1)-alpha-D-glucopyranoside + H2O <=> alpha,alpha-Trehalose + Maltodextrin (R11256, EC 3.2.1.141). Catalysed by maltooligosyltrehalose trehalohydrolase: treZ (NIBR502771_11180).

## Pyrimidine deoxyribonucleotide biosynthesis, UDP => dTTP (module M00938, partly present)
1) UDP <=> dUDP. Reaction R02018 (nrdE, nrdF), as in step 7 of module M00053.
2) dUDP <=> dUTP. Reaction R02331 (NIBR502771_13675), as in step 8 of module M00053.
3) dUTP <=> dUMP. dUTP + H2O <=> dUMP + Diphosphate (R02100, EC 3.6.1.23). Catalysed by dUTP diphosphatase: NIBR502771_17345.
4) dUMP <=> dTMP. dUMP + 5,10-Methylenetetrahydrofolate <=> Dihydrofolate + dTMP (R02101, EC 2.1.1.45). Catalysed by thymidylate synthase: NIBR502771_10650.
5) dTMP <=> dTDP. Reaction R02094. No gene is listed for this step.
6) dTDP <=> dTTP. ATP + dTDP <=> ADP + dTTP (R02093, EC 2.7.4.6). Catalysed by nucleoside-diphosphate kinase: NIBR502771_13675.

## NAD biosynthesis, tryptophan => quinolinate => NAD (module M00912, partly present)
1) L-Tryptophan <=> L-Formylkynurenine. L-Tryptophan + Oxygen <=> L-Formylkynurenine (R00678, EC 1.13.11.11). Catalysed by tryptophan 2,3-dioxygenase: kynA (NIBR502771_18510).
2) L-Formylkynurenine <=> L-Kynurenine. Reaction R01959. No gene is listed for this step.
3) L-Kynurenine <=> 3-Hydroxy-L-kynurenine. Reaction R01960. No gene is listed for this step.
4) 3-Hydroxy-L-kynurenine <=> 3-Hydroxyanthranilate. 3-Hydroxy-L-kynurenine + H2O <=> 3-Hydroxyanthranilate + L-Alanine (R02668, EC 3.7.1.3). Catalysed by kynureninase: NIBR502771_18505.
5) 3-Hydroxyanthranilate <=> 2-Amino-3-carboxymuconate semialdehyde. Reaction R02665. No gene is listed for this step.
6) 2-Amino-3-carboxymuconate semialdehyde <=> Quinolinate. Quinolinate + H2O <=> 2-Amino-3-carboxymuconate semialdehyde (R04293). Non-enzymatic.
7) Quinolinate <=> Nicotinate D-ribonucleotide. Reaction R03348 (NIBR502771_12855), as in step 3 of module M00115.
8) Nicotinate D-ribonucleotide <=> Deamino-NAD+. Reaction R03005 (NIBR502771_13725), as in step 4 of module M00115.
9) Deamino-NAD+ <=> NAD+. Reaction R00189 (nadE), as in step 5 of module M00115.

## Ornithine-ammonia cycle (module M00978, partly present)
1) Ammonia <=> L-Glutamine. ATP + L-Glutamate + Ammonia <=> ADP + Orthophosphate + L-Glutamine (R00253, EC 6.3.1.2). Catalysed by glutamine synthetase: glnT (NIBR502771_07145), glnA (NIBR502771_17565), glnA (NIBR502771_17580).
2) L-Glutamine <=> Carbamoyl phosphate. 2 ATP + L-Glutamine + HCO3- + H2O <=> 2 ADP + Orthophosphate + L-Glutamate + Carbamoyl phosphate (R00575, EC 6.3.5.5). Catalysed by carbamoyl-phosphate synthase large subunit: carB (NIBR502771_14460); carbamoyl-phosphate synthase small subunit: carA (NIBR502771_14455).
3) Carbamoyl phosphate <=> L-Citrulline. Reaction R01398 (argF), as in step 1 of module M00844.
4) L-Citrulline <=> N-(L-Arginino)succinate. Reaction R01954 (NIBR502771_18170), as in step 2 of module M00844.
5) N-(L-Arginino)succinate <=> L-Arginine. Reaction R01086 (argH), as in step 3 of module M00844.
6) L-Arginine <=> CO2 + Ammonia. Reaction R13308. No gene is listed for this step.

## ADP-LDmanHep biosynthesis, sedoheptulose-7P => ADP-LDmanHep (module M00064, partly present)
1) Sedoheptulose 7-phosphate <=> D-glycero-beta-D-manno-Heptose 7-phosphate (R05645, EC 5.3.1.28). Catalysed by D-sedoheptulose 7-phosphate isomerase: NIBR502771_02830.
2) D-glycero-beta-D-manno-Heptose 7-phosphate <=> D-glycero-beta-D-manno-Heptose 1,7-bisphosphate. ATP + D-glycero-beta-D-manno-Heptose 7-phosphate <=> ADP + D-glycero-beta-D-manno-Heptose 1,7-bisphosphate (R05646, EC 2.7.1.167). Catalysed by D-beta-D-heptose 7-phosphate kinase / D-beta-D-heptose 1-phosphate adenosyltransferase: rfaE2 (NIBR502771_02810), NIBR502771_02825.
3) D-glycero-beta-D-manno-Heptose 1,7-bisphosphate <=> D-glycero-beta-D-manno-Heptose 1-phosphate. D-glycero-beta-D-manno-Heptose 1,7-bisphosphate + H2O <=> D-glycero-beta-D-manno-Heptose 1-phosphate + Orthophosphate (R05647, EC 3.1.3.82). Catalysed by D-glycero-D-manno-heptose 1,7-bisphosphate phosphatase: NIBR502771_02850.
4) D-glycero-beta-D-manno-Heptose 1-phosphate <=> ADP-D-glycero-beta-D-manno-heptose. ATP + D-glycero-beta-D-manno-Heptose 1-phosphate <=> Diphosphate + ADP-D-glycero-beta-D-manno-heptose (R05644, EC 2.7.7.70). Catalysed by D-beta-D-heptose 7-phosphate kinase / D-beta-D-heptose 1-phosphate adenosyltransferase: rfaE2, NIBR502771_02825.
5) ADP-D-glycero-beta-D-manno-heptose <=> ADP-L-glycero-beta-D-manno-heptose. Reaction R05176. No gene is listed for this step.

## Pantothenate biosynthesis, valine/L-aspartate => pantothenate (module M00119, partly present)
1) L-Valine <=> 3-Methyl-2-oxobutanoic acid. Reaction R01214 (NIBR502771_13010), as in step 5 of module M00019.
2) 3-Methyl-2-oxobutanoic acid <=> 2-Dehydropantoate. 5,10-Methylenetetrahydrofolate + 3-Methyl-2-oxobutanoic acid + H2O <=> Tetrahydrofolate + 2-Dehydropantoate (R01226, EC 2.1.2.11). Catalysed by 3-methyl-2-oxobutanoate hydroxymethyltransferase: panB (NIBR502771_17585).
3) 2-Dehydropantoate <=> (R)-Pantoate. Reaction R02472. No gene is listed for this step.
4) New starting compound: L-Aspartate <=> beta-Alanine. L-Aspartate <=> beta-Alanine + CO2 (R00489, EC 4.1.1.11, 4.1.1.15). Catalysed by aspartate 1-decarboxylase: NIBR502771_06720; glutamate decarboxylase: NIBR502771_09735.
5) (R)-Pantoate + beta-Alanine <=> Pantothenate. ATP + (R)-Pantoate + beta-Alanine <=> AMP + Diphosphate + Pantothenate (R02473, EC 6.3.2.1). Catalysed by pantoate--beta-alanine ligase: NIBR502771_03955.

## Purine degradation, xanthine => urea (module M00546, partly present)
1) Xanthine <=> Urate. Reaction R02103 or R02107. No gene is listed for this step.
2) Urate <=> 5-Hydroxyisourate. Urate + Oxygen + H2O <=> 5-Hydroxyisourate + Hydrogen peroxide (R02106, EC 1.7.3.3). Catalysed by urate oxidase: pucL (NIBR502771_08300).
3) 5-Hydroxyisourate <=> 5-Hydroxy-2-oxo-4-ureido-2,5-dihydro-1H-imidazole-5-carboxylate. 5-Hydroxyisourate + H2O <=> 5-Hydroxy-2-oxo-4-ureido-2,5-dihydro-1H-imidazole-5-carboxylate (R06601, EC 3.5.2.17). Catalysed by 5-hydroxyisourate hydrolase: uraH (NIBR502771_07485).
4) 5-Hydroxy-2-oxo-4-ureido-2,5-dihydro-1H-imidazole-5-carboxylate <=> (S)-Allantoin. 5-Hydroxy-2-oxo-4-ureido-2,5-dihydro-1H-imidazole-5-carboxylate <=> (S)-Allantoin + CO2 (R06604, EC 4.1.1.97). Catalysed by 2-oxo-4-hydroxy-4-carboxy-5-ureidoimidazoline decarboxylase: uraD (NIBR502771_07490).
5) (S)-Allantoin <=> Allantoate. (S)-Allantoin + H2O <=> Allantoate (R02425, EC 3.5.2.5). Catalysed by allantoinase: allB (NIBR502771_07540).
6) Allantoate <=> Urea. Reaction R02422. No gene is listed for this step.

## Fatty acid biosynthesis, initiation (module M00082, partly present)
1) Acetyl-CoA <=> Malonyl-CoA. ATP + Acetyl-CoA + HCO3- <=> ADP + Orthophosphate + Malonyl-CoA (R00742, EC 6.4.1.2). Catalysed by acetyl-CoA/propionyl-CoA/long-chain acyl-CoA carboxylase, biotin carboxylase, biotin carboxyl carrier protein: NIBR502771_00100, NIBR502771_19205.
2) Malonyl-CoA <=> Malonyl-[acyl-carrier protein]. Malonyl-CoA + Acyl-carrier protein <=> CoA + Malonyl-[acyl-carrier protein] (R01626, EC 2.3.1.39). Catalysed by [acyl-carrier-protein] S-malonyltransferase: NIBR502771_13325.
3) From the substrate of step 1: Acetyl-CoA <=> Acetyl-[acyl-carrier protein]. Reaction R01624. No gene is listed for this step.
4) Acetyl-[acyl-carrier protein] + Malonyl-[acyl-carrier protein] <=> Acetoacetyl-[acp]. Acetyl-[acyl-carrier protein] + Malonyl-[acyl-carrier protein] <=> Acetoacetyl-[acp] + CO2 + Acyl-carrier protein (R04355, EC 2.3.1.179). Catalysed by 3-oxoacyl-[acyl-carrier-protein] synthase II: NIBR502771_03800, NIBR502771_13310.
Alternative to steps 3-4: Acetyl-CoA + Malonyl-[acyl-carrier protein] <=> Acetoacetyl-[acp]. Acetyl-CoA + Malonyl-[acyl-carrier protein] <=> Acetoacetyl-[acp] + CoA + CO2 (R10707, EC 2.3.1.180). Catalysed by 3-oxoacyl-[acyl-carrier-protein] synthase III: NIBR502771_13320.

## Molybdenum cofactor biosynthesis, GTP => molybdenum cofactor (module M00880, partly present)
1) GTP <=> (8S)-3',8-Cyclo-7,8-dihydroguanosine 5'-triphosphate. GTP + S-Adenosyl-L-methionine + Reduced acceptor <=> (8S)-3',8-Cyclo-7,8-dihydroguanosine 5'-triphosphate + 5'-Deoxyadenosine + L-Methionine + Acceptor (R09394, EC 4.1.99.22). Catalysed by GTP 3',8-cyclase: moaA (NIBR502771_18460).
2) (8S)-3',8-Cyclo-7,8-dihydroguanosine 5'-triphosphate <=> Precursor Z. (8S)-3',8-Cyclo-7,8-dihydroguanosine 5'-triphosphate + H2O <=> Precursor Z + Diphosphate (R11372, EC 4.6.1.17). Catalysed by cyclic pyranopterin monophosphate synthase: moaC (NIBR502771_18445).
3) Precursor Z <=> Molybdopterin. Precursor Z + 2 Thiocarboxy-[sulfur-carrier protein] <=> Molybdopterin + 2 Sulfur-carrier protein (R09395, EC 2.8.1.12). Catalysed by molybdopterin synthase catalytic subunit: NIBR502771_18435.
4) Molybdopterin <=> Adenylated molybdopterin. Reaction R09726. No gene is listed for this step.
5) Adenylated molybdopterin <=> Molybdoenzyme molybdenum cofactor. Adenylated molybdopterin + Molybdate <=> Molybdoenzyme molybdenum cofactor + AMP + H2O (R09735, EC 2.10.1.1). Catalysed by molybdopterin molybdotransferase: NIBR502771_00755, NIBR502771_18450.

## Adenine ribonucleotide degradation, AMP => Urate (module M00958, partly present)
1) AMP <=> IMP. Reaction R00181. No gene is listed for this step.
2) IMP <=> Inosine. IMP + H2O <=> Inosine + Orthophosphate (R01126, EC 3.1.3.5). Catalysed by 5'-nucleotidase: NIBR502771_01275.
3) From the substrate of step 1: AMP <=> Adenosine. AMP + H2O <=> Adenosine + Orthophosphate (R00183, EC 3.1.3.5). Catalysed by 5'-nucleotidase: NIBR502771_01275.
4) Adenosine <=> Inosine. Adenosine + H2O <=> Inosine + Ammonia (R01560, EC 3.5.4.4). Catalysed by adenosine deaminase: NIBR502771_19740; purine-nucleoside/S-methyl-5'-thioadenosine phosphorylase / adenosine deaminase: NIBR502771_17660.
5) Inosine <=> Hypoxanthine. Inosine + Orthophosphate <=> Hypoxanthine + alpha-D-Ribose 1-phosphate (R01863, EC 2.4.2.1). Catalysed by purine-nucleoside phosphorylase: NIBR502771_19285; purine-nucleoside/S-methyl-5'-thioadenosine phosphorylase / adenosine deaminase: NIBR502771_17660.
6) Hypoxanthine <=> Xanthine. Reaction R01768 or R01769. No gene is listed for this step.
7) Xanthine <=> Urate. Reaction R02103 or R02107. No gene is listed for this step.

## Galactofuranan biosynthesis, decaprenyl phosphate + UDP-GlcNAc (+ dTDP-Rha/UDP-Galf) => GL-5 (module M00888, partly present)
1) Decaprenol phosphate + UDP-N-acetyl-D-glucosamine <=> GlcNAc-pyrophosphoryldecaprenol. UDP-N-acetyl-D-glucosamine + Decaprenol phosphate <=> UMP + GlcNAc-pyrophosphoryldecaprenol (R12075, EC 2.7.8.35). Catalysed by UDP-GlcNAc:undecaprenyl-phosphate/decaprenyl-phosphate GlcNAc-1-phosphate transferase: NIBR502771_12595.
2) GlcNAc-pyrophosphoryldecaprenol + dTDP-L-rhamnose <=> Rhamnosyl-N-acetyl-glucosaminyl-decaprenyl diphosphate. Reaction R12077. No gene is listed for this step.
3) Rhamnosyl-N-acetyl-glucosaminyl-decaprenyl diphosphate + UDP-alpha-D-galactofuranose <=> Glycolipid 3. UDP-alpha-D-galactofuranose + Rhamnosyl-N-acetyl-glucosaminyl-decaprenyl diphosphate <=> UDP + Glycolipid 3 (R12078, EC 2.4.1.287). Catalysed by rhamnopyranosyl-N-acetylglucosaminyl-diphospho-decaprenol beta-1,3/1,4-galactofuranosyltransferase: NIBR502771_12590.
4) Glycolipid 3 <=> Glycolipid 4. UDP-alpha-D-galactofuranose + Glycolipid 3 <=> UDP + Glycolipid 4 (R12079, EC 2.4.1.287). Catalysed by rhamnopyranosyl-N-acetylglucosaminyl-diphospho-decaprenol beta-1,3/1,4-galactofuranosyltransferase: NIBR502771_12590.
5) Glycolipid 4 <=> Glycolipid 5. UDP-alpha-D-galactofuranose + Glycolipid 4 <=> UDP + Glycolipid 5 (R12080, EC 2.4.1.288). Catalysed by galactofuranosylgalactofuranosylrhamnosyl-N-acetylglucosaminyl-diphospho-decaprenol beta-1,5/1,6-galactofuranosyltransferase: NIBR502771_12185.

## Phenylalanine biosynthesis, chorismate => phenylpyruvate => phenylalanine (module M00024, partly present)
1) Chorismate <=> Prephenate (R01715, EC 5.4.99.5). Catalysed by chorismate mutase: NIBR502771_12010.
2) Prephenate <=> Phenylpyruvate. Prephenate <=> Phenylpyruvate + H2O + CO2 (R01373, EC 4.2.1.51). Catalysed by prephenate dehydratase: pheA (NIBR502771_04085), NIBR502771_07030.
3) Phenylpyruvate <=> L-Phenylalanine. L-Phenylalanine + 2-Oxoglutarate <=> Phenylpyruvate + L-Glutamate (R00694, EC 2.6.1.1, 2.6.1.9). Catalysed by aspartate aminotransferase: NIBR502771_03330, NIBR502771_10740, NIBR502771_18535; histidinol-phosphate aminotransferase: NIBR502771_05960, hisC, NIBR502771_18315.

## Tyrosine biosynthesis, chorismate => HPP => tyrosine (module M00025, partly present)
1) Chorismate <=> Prephenate. Reaction R01715 (NIBR502771_12010), as in step 1 of module M00024.
2) Prephenate <=> 3-(4-Hydroxyphenyl)pyruvate. Prephenate + NAD+ <=> 3-(4-Hydroxyphenyl)pyruvate + CO2 + NADH + H+ (R01728, EC 1.3.1.12). Catalysed by prephenate dehydrogenase: NIBR502771_18000.
3) 3-(4-Hydroxyphenyl)pyruvate <=> L-Tyrosine. L-Tyrosine + 2-Oxoglutarate <=> 3-(4-Hydroxyphenyl)pyruvate + L-Glutamate (R00734, EC 2.6.1.1, 2.6.1.9). Catalysed by aspartate aminotransferase: NIBR502771_03330, NIBR502771_10740, NIBR502771_18535; histidinol-phosphate aminotransferase: NIBR502771_05960, hisC, NIBR502771_18315.

## C10-C20 isoprenoid biosynthesis, bacteria (module M00364, partly present)
1) Dimethylallyl diphosphate + Isopentenyl diphosphate <=> Geranyl diphosphate. Dimethylallyl diphosphate + Isopentenyl diphosphate <=> Diphosphate + Geranyl diphosphate (R01658, EC 2.5.1.1). Catalysed by geranylgeranyl diphosphate synthase, type I: NIBR502771_17745.
2) Geranyl diphosphate + Isopentenyl diphosphate <=> trans,trans-Farnesyl diphosphate. Geranyl diphosphate + Isopentenyl diphosphate <=> Diphosphate + trans,trans-Farnesyl diphosphate (R02003, EC 2.5.1.10). Catalysed by geranylgeranyl diphosphate synthase, type I: NIBR502771_17745.
3) trans,trans-Farnesyl diphosphate + Isopentenyl diphosphate <=> Geranylgeranyl diphosphate. trans,trans-Farnesyl diphosphate + Isopentenyl diphosphate <=> Diphosphate + Geranylgeranyl diphosphate (R02061, EC 2.5.1.29). Catalysed by geranylgeranyl diphosphate synthase, type I: NIBR502771_17745.

## Methionine degradation (module M00035, partly present)
1) L-Methionine <=> S-Adenosyl-L-methionine. Orthophosphate + Diphosphate + S-Adenosyl-L-methionine <=> ATP + L-Methionine + H2O (R00177, EC 2.5.1.6). Catalysed by S-adenosylmethionine synthetase: NIBR502771_14490.
2) S-Adenosyl-L-methionine <=> S-Adenosyl-L-homocysteine. Reaction R04858. No gene is listed for this step.
3) S-Adenosyl-L-homocysteine <=> L-Homocysteine. S-Adenosyl-L-homocysteine + H2O <=> Adenosine + L-Homocysteine (R00192, EC 3.13.2.1). Catalysed by adenosylhomocysteinase: NIBR502771_19485.
4) L-Serine + L-Homocysteine <=> L-Cystathionine. L-Serine + L-Homocysteine <=> L-Cystathionine + H2O (R01290, EC 4.2.1.22). Catalysed by cystathionine beta-synthase: NIBR502771_10435.

## Glucuronate degradation, glucuronate => pyruvate + glyceraldehyde-3P (module M00061, partly present)
1) D-Glucuronate <=> D-Fructuronate (R01482, EC 5.3.1.12). Catalysed by glucuronate isomerase: uxaC (NIBR502771_01495).
2) D-Fructuronate <=> D-Mannonate. D-Mannonate + NAD+ <=> D-Fructuronate + NADH + H+ (R02454, EC 1.1.1.57). Catalysed by fructuronate reductase: NIBR502771_01490.
3) D-Mannonate <=> 2-Dehydro-3-deoxy-D-gluconate. D-Mannonate <=> 2-Dehydro-3-deoxy-D-gluconate + H2O (R05606, EC 4.2.1.8). Catalysed by mannonate dehydratase: NIBR502771_01485.
4) 2-Dehydro-3-deoxy-D-gluconate <=> 2-Dehydro-3-deoxy-6-phospho-D-gluconate. Reaction R01541. No gene is listed for this step.
5) 2-Dehydro-3-deoxy-6-phospho-D-gluconate <=> Pyruvate + D-Glyceraldehyde 3-phosphate. Reaction R05605. No gene is listed for this step.

## Assimilatory sulfate reduction, sulfate => H2S (module M00176, partly present)
1) Sulfate <=> Adenylyl sulfate. ATP + Sulfate <=> Diphosphate + Adenylyl sulfate (R00529, EC 2.7.7.4). Catalysed by sulfate adenylyltransferase subunit 1: NIBR502771_10190; sulfate adenylyltransferase subunit 2: cysD (NIBR502771_10185).
2) Adenylyl sulfate <=> 3'-Phosphoadenylyl sulfate. Reaction R00509. No gene is listed for this step.
3) 3'-Phosphoadenylyl sulfate <=> Sulfite. Thioredoxin + 3'-Phosphoadenylyl sulfate <=> Thioredoxin disulfide + Sulfite + Adenosine 3',5'-bisphosphate (R02021, EC 1.8.4.8). Catalysed by phosphoadenosine phosphosulfate reductase: NIBR502771_10180.
4) Sulfite <=> Hydrogen sulfide. Hydrogen sulfide + 6 Oxidized ferredoxin + 3 H2O <=> Sulfite + 6 Reduced ferredoxin + 6 H+ (R00859, EC 1.8.7.1). Catalysed by sulfite reductase (ferredoxin): NIBR502771_10175.

## Isoleucine biosynthesis, pyruvate => 2-oxobutanoate (module M00535, partly present)
1) Pyruvate <=> (R)-2-Methylmalate. Reaction R07399. No gene is listed for this step.
2) (R)-2-Methylmalate <=> 2-Methylmaleate. (R)-2-Methylmalate <=> 2-Methylmaleate + H2O (R03896, EC 4.2.1.35). Catalysed by 3-isopropylmalate/(R)-2-methylmalate dehydratase large subunit: leuC; 3-isopropylmalate/(R)-2-methylmalate dehydratase small subunit: leuD.
3) 2-Methylmaleate <=> D-erythro-3-Methylmalate. 2-Methylmaleate + H2O <=> D-erythro-3-Methylmalate (R03898, EC 4.2.1.35). Catalysed by 3-isopropylmalate/(R)-2-methylmalate dehydratase large subunit: leuC; 3-isopropylmalate/(R)-2-methylmalate dehydratase small subunit: leuD.
4) D-erythro-3-Methylmalate <=> 2-Oxobutanoate. 2-Oxobutanoate + CO2 + NADH + H+ <=> D-erythro-3-Methylmalate + NAD+ (R00994, EC 1.1.1.85). Catalysed by 3-isopropylmalate dehydrogenase: NIBR502771_13005.

## Catechol ortho-cleavage, catechol => 3-oxoadipate (module M00568, partly present)
1) Catechol <=> cis,cis-Muconate. Catechol + Oxygen <=> cis,cis-Muconate (R00817, EC 1.13.11.1). Catalysed by catechol 1,2-dioxygenase: catA (NIBR502771_06620).
2) cis,cis-Muconate <=> (S)-5-Oxo-2,5-dihydrofuran-2-acetate. Reaction R06989. No gene is listed for this step.
3) (S)-5-Oxo-2,5-dihydrofuran-2-acetate <=> 2-Oxo-2,3-dihydrofuran-5-acetate (R06990, EC 5.3.3.4). Catalysed by muconolactone D-isomerase: catC (NIBR502771_06650).
4) 2-Oxo-2,3-dihydrofuran-5-acetate <=> 3-Oxoadipate. 2-Oxo-2,3-dihydrofuran-5-acetate + H2O <=> 3-Oxoadipate (R02991, EC 3.1.1.24). Catalysed by 3-oxoadipate enol-lactonase: NIBR502771_05795.

## Guanine ribonucleotide degradation, GMP => Urate (module M00959, partly present)
1) GMP <=> Guanosine. GMP + H2O <=> Guanosine + Orthophosphate (R01227, EC 3.1.3.5). Catalysed by 5'-nucleotidase: NIBR502771_01275.
2) Guanosine <=> Guanine. Guanosine + Orthophosphate <=> Guanine + alpha-D-Ribose 1-phosphate (R02147, EC 2.4.2.1). Catalysed by purine-nucleoside phosphorylase: NIBR502771_19285; purine-nucleoside/S-methyl-5'-thioadenosine phosphorylase / adenosine deaminase: NIBR502771_17660.
3) Guanine <=> Xanthine. Guanine + H2O <=> Xanthine + Ammonia (R01676, EC 3.5.4.3). Catalysed by guanine deaminase: NIBR502771_08320, NIBR502771_18545.
4) Xanthine <=> Urate. Reaction R02103 or R02107. No gene is listed for this step.

## Thiamine salvage pathway, HMP/HET => TMP (module M00899, partly present)
1) 5-(2-Hydroxyethyl)-4-methylthiazole <=> 4-Methyl-5-(2-phosphooxyethyl)thiazole. Reaction R04448. No gene is listed for this step.
2) New starting compound: 4-Amino-5-hydroxymethyl-2-methylpyrimidine <=> 4-Amino-2-methyl-5-(phosphooxymethyl)pyrimidine. ATP + 4-Amino-5-hydroxymethyl-2-methylpyrimidine <=> ADP + 4-Amino-2-methyl-5-(phosphooxymethyl)pyrimidine (R03471, EC 2.7.1.49). Catalysed by hydroxymethylpyrimidine/phosphomethylpyrimidine kinase: thiD.
3) 4-Amino-2-methyl-5-(phosphooxymethyl)pyrimidine <=> 4-Amino-5-hydroxymethyl-2-methylpyrimidine diphosphate. Reaction R04509 (thiD), as in step 7 of module M00895.
4) 4-Amino-5-hydroxymethyl-2-methylpyrimidine diphosphate + 4-Methyl-5-(2-phosphooxyethyl)thiazole <=> Thiamin monophosphate. 4-Amino-5-hydroxymethyl-2-methylpyrimidine diphosphate + 4-Methyl-5-(2-phosphooxyethyl)thiazole <=> Diphosphate + Thiamin monophosphate (R03223, EC 2.5.1.3). Catalysed by thiamine-phosphate pyrophosphorylase: NIBR502771_11730.

## GDP-DDmanHep biosynthesis, sedoheptulose-7P => GDP-DDmanHep (module M01028, partly present)
1) Sedoheptulose 7-phosphate <=> D-glycero-alpha-D-manno-Heptose 7-phosphate (R09769, EC 5.3.1.28). Catalysed by D-sedoheptulose 7-phosphate isomerase: NIBR502771_02830.
2) D-glycero-alpha-D-manno-Heptose 7-phosphate <=> D-glycero-alpha-D-manno-Heptose 1,7-bisphosphate. Reaction R09770. No gene is listed for this step.
3) D-glycero-alpha-D-manno-Heptose 1,7-bisphosphate <=> D-glycero-alpha-D-manno-Heptose 1-phosphate. D-glycero-alpha-D-manno-Heptose 1,7-bisphosphate + H2O <=> D-glycero-alpha-D-manno-Heptose 1-phosphate + Orthophosphate (R09771, EC 3.1.3.83). Catalysed by D-glycero-D-manno-heptose 1,7-bisphosphate phosphatase: NIBR502771_02850.
4) D-glycero-alpha-D-manno-Heptose 1-phosphate <=> GDP-D-glycero-alpha-D-manno-heptose. Reaction R09772. No gene is listed for this step.

## Further reactions
Acetoacetyl-[acp] <=> (3R)-3-Hydroxybutanoyl-[acyl-carrier protein]. (3R)-3-Hydroxybutanoyl-[acyl-carrier protein] + NADP+ <=> Acetoacetyl-[acp] + NADPH + H+ (R04533, EC 1.1.1.100). Catalysed by 3-oxoacyl-[acyl-carrier protein] reductase: NIBR502771_10455, NIBR502771_15035, NIBR502771_15135.
Butyryl-[acp] + Malonyl-[acyl-carrier protein] <=> 3-Oxohexanoyl-[acp]. Butyryl-[acp] + Malonyl-[acyl-carrier protein] <=> 3-Oxohexanoyl-[acp] + CO2 + Acyl-carrier protein (R04952, EC 2.3.1.179). Catalysed by 3-oxoacyl-[acyl-carrier-protein] synthase II: NIBR502771_03800, NIBR502771_13310.
3-Oxohexanoyl-[acp] <=> (3R)-3-Hydroxyhexanoyl-[acyl-carrier protein]. (3R)-3-Hydroxyhexanoyl-[acyl-carrier protein] + NADP+ <=> 3-Oxohexanoyl-[acp] + NADPH + H+ (R04953, EC 1.1.1.100). Catalysed by 3-oxoacyl-[acyl-carrier protein] reductase: NIBR502771_10455, NIBR502771_15035, NIBR502771_15135.
Hexanoyl-[acp] + Malonyl-[acyl-carrier protein] <=> 3-Oxooctanoyl-[acp]. Hexanoyl-[acp] + Malonyl-[acyl-carrier protein] <=> 3-Oxooctanoyl-[acp] + CO2 + Acyl-carrier protein (R04957, EC 2.3.1.179). Catalysed by 3-oxoacyl-[acyl-carrier-protein] synthase II: NIBR502771_03800, NIBR502771_13310.
3-Oxooctanoyl-[acp] <=> (3R)-3-Hydroxyoctanoyl-[acyl-carrier protein]. (3R)-3-Hydroxyoctanoyl-[acyl-carrier protein] + NADP+ <=> 3-Oxooctanoyl-[acp] + NADPH + H+ (R04536, EC 1.1.1.100). Catalysed by 3-oxoacyl-[acyl-carrier protein] reductase: NIBR502771_10455, NIBR502771_15035, NIBR502771_15135.
Octanoyl-[acp] + Malonyl-[acyl-carrier protein] <=> 3-Oxodecanoyl-[acp]. Octanoyl-[acp] + Malonyl-[acyl-carrier protein] <=> 3-Oxodecanoyl-[acp] + CO2 + Acyl-carrier protein (R04960, EC 2.3.1.179). Catalysed by 3-oxoacyl-[acyl-carrier-protein] synthase II: NIBR502771_03800, NIBR502771_13310.
3-Oxodecanoyl-[acp] <=> (3R)-3-Hydroxydecanoyl-[acyl-carrier protein]. (3R)-3-Hydroxydecanoyl-[acyl-carrier protein] + NADP+ <=> 3-Oxodecanoyl-[acp] + NADPH (R04534, EC 1.1.1.100). Catalysed by 3-oxoacyl-[acyl-carrier protein] reductase: NIBR502771_10455, NIBR502771_15035, NIBR502771_15135.
Decanoyl-[acp] + Malonyl-[acyl-carrier protein] <=> 3-Oxododecanoyl-[acp]. Decanoyl-[acp] + Malonyl-[acyl-carrier protein] <=> 3-Oxododecanoyl-[acp] + CO2 + Acyl-carrier protein (R04963, EC 2.3.1.179). Catalysed by 3-oxoacyl-[acyl-carrier-protein] synthase II: NIBR502771_03800, NIBR502771_13310.
